One subsystem of P3_D2 (Mvgnu/glyclact), a genome-scale metabolic model of an organism or community that the file does not name: 24 reactions and 31 genes.
The model file names no subsystems; reactions are grouped by the subsystem or pathway that their identifiers have in BiGG, VMH, KEGG or MetaCyc, so a group may be only a fragment of its pathway.

reaction | equation | compartment | EC | gene rule | PMID
ATP synthase (four protons for one ATP) (periplasm) | ADP [cytosol] + 4 H+ [periplasm] + Phosphate [cytosol] <-> ATP [cytosol] + H2O [cytosol] + 3 H+ [cytosol] | several | 3.6.3.14 | HCFLCFEL_02674 or (HCFLCFEL_02674 and HCFLCFEL_02681) | -
CYO1b | 2 Ferrocytochrome c C42H53FeN8O6S2 + 0.5 O2 -> 2 Ferricytochrome c C42H52FeN8O6S2 + H2O | cytosol | - | HCFLCFEL_02172 and HCFLCFEL_02173 and HCFLCFEL_02181 and HCFLCFEL_02352 | -
Cytochrome oxidase bd (ubiquinol-8: 2 protons) | 2 H+ [cytosol] + 0.5 O2 [cytosol] + Ubiquinol-8 [cytosol] -> H2O [cytosol] + 2 H+ [extracellular space] + Ubiquinone-8 [cytosol] | several | - | HCFLCFEL_01643 or HCFLCFEL_02605 or (HCFLCFEL_02604 and HCFLCFEL_02605) | -
Glycerol-3-phosphate dehydrogenase (ubiquinone-8) | Glycerol 3-phosphate + Ubiquinone-8 -> Dihydroxyacetone phosphate + Ubiquinol-8 | cytosol | - | HCFLCFEL_00238 or HCFLCFEL_03531 | -
Glycerol-3-phosphate dehydrogenase (demethylmenaquinone-8) | 2-Demethylmenaquinone 8 + Glycerol 3-phosphate -> 2-Demethylmenaquinol 8 + Dihydroxyacetone phosphate | cytosol | 1.1.99.5 | HCFLCFEL_00238 | -
Glucose dehydrogenase (ubiquinone-8 as acceptor) (periplasm) | D-Glucose [periplasm] + H2O [periplasm] + Ubiquinone-8 [cytosol] -> D-Gluconate [periplasm] + H+ [periplasm] + Ubiquinol-8 [cytosol] | several | - | HCFLCFEL_01790 | -
L-Lactate dehydrogenase (ubiquinone) | L-Lactate + Ubiquinone-8 -> Pyruvate + Ubiquinol-8 | cytosol | 1.1.2.3 | HCFLCFEL_01972 | -
Pyruvate oxidase | H2O + Pyruvate + Ubiquinone-8 -> Acetate + CO2 + Ubiquinol-8 | cytosol | - | HCFLCFEL_01905 | -
NADH dehydrogenase (ubiquinone-8 ) | H+ + NADH + Ubiquinone-8 -> NAD+ + Ubiquinol-8 | cytosol | - | HCFLCFEL_00392 or HCFLCFEL_03751 | -
NADH dehydrogenase (demethylmenaquinone-8 & 0 protons) | 2-Demethylmenaquinone 8 + H+ + NADH -> 2-Demethylmenaquinol 8 + NAD+ | cytosol | - | HCFLCFEL_03751 | -
NADPH Quinone Reductase (Ubiquinone-8) | H+ + NADPH + Ubiquinone-8 -> NADP+ + Ubiquinol-8 | cytosol | - | HCFLCFEL_00392 or HCFLCFEL_02328 or HCFLCFEL_02730 | -
Nitrite Reductase (NADH) | 5 H+ + 3 NADH + Nitrite -> 2 H2O + 3 NAD+ + Ammonium | cytosol | 1.7.1.15, 1.7.1.4 | HCFLCFEL_00807 or HCFLCFEL_01446 or HCFLCFEL_01447 or (HCFLCFEL_00807 and HCFLCFEL_01446) or (HCFLCFEL_01446 and HCFLCFEL_01447) | -
Polyphosphate kinase | ATP + Phosphate -> ADP + Diphosphate | cytosol | - | HCFLCFEL_01797 | -
Polyphosphate kinase | ATP + Diphosphate -> ADP + Inorganic triphosphate | cytosol | - | HCFLCFEL_01797 or HCFLCFEL_02041 | -
Quinol monooxygenase (Ubiquinol-8) | 2 O2 + Ubiquinol-8 -> 2 H+ + 2 Superoxide anion + Ubiquinone-8 | cytosol | - | - | -
Succinate dehydrogenase (irreversible) | Ubiquinone-8 + Succinate -> Fumarate + Ubiquinol-8 | cytosol | - | HCFLCFEL_01377 | -
Thioredoxin reductase (NADPH) | H+ + NADPH + Oxidized thioredoxin -> NADP+ + Reduced thioredoxin | cytosol | 1.6.4.5, 1.8.1.9 | HCFLCFEL_00508 or HCFLCFEL_00509 or HCFLCFEL_00728 or HCFLCFEL_00984 or HCFLCFEL_02714 | -
Crotonobetainyl-CoA: carnitine CoA transferase | L-Carnitine + Crotonobetainyl-CoA <-> L-Carnitinyl-CoA + Crotonobetaine | cytosol | 2.8.3.21 | - | -
Carnityl-CoA dehydratse | L-Carnitinyl-CoA <-> Crotonobetainyl-CoA + H2O | cytosol | 4.2.1.149 | HCFLCFEL_01577 | -
Cytochrome oxidase bd (menaquinol-8: 2 protons) (periplasm) | 2 H+ [cytosol] + Menaquinol 8 [cytosol] + 0.5 O2 [cytosol] -> H2O [cytosol] + 2 H+ [periplasm] + Menaquinone 8 [cytosol] | several | - | HCFLCFEL_02603 and HCFLCFEL_02604 | -
Glycerol-3-phosphate dehydrogenase (menaquinone-8) | Glycerol 3-phosphate + Menaquinone 8 -> Dihydroxyacetone phosphate + Menaquinol 8 | cytosol | - | HCFLCFEL_00238 | -
Trithionate Reductase | Menaquinol 8 [cytosol] + Trithionate [periplasm] -> 4 H+ [cytosol] + Menaquinone 8 [cytosol] + Sulfite [periplasm] + Thiosulfate [periplasm] | several | - | - | -
L-Lactate dehydrogenase (menaquinone) | L-Lactate + Menaquinone 8 -> Menaquinol 8 + Pyruvate | cytosol | 1.1.2.3 | HCFLCFEL_01972 | -
NADH dehydrogenase (menaquinone-8 & 0 protons) | H+ + Menaquinone 8 + NADH -> Menaquinol 8 + NAD+ | cytosol | - | HCFLCFEL_03751 | -

Subsystem: Oxidative Phosphorylation